One subsystem of Automatically generated model for Zebrafish-Skin-wt - Zebrafish-Skin-wt (SimonLammmm/ad-pd-retinoid), a genome-scale metabolic model of an organism or community that the file does not name: 4 reactions.
The model file names no subsystems; reactions are grouped by the subsystem or pathway that their identifiers have in BiGG, VMH, KEGG or MetaCyc, so a group may be only a fragment of its pathway.

- Nicotinamide adenine dinucleotide phosphate - reduced + 2-Oxoglutarate + L-Lysine + H+ → H2O + Nicotinamide adenine dinucleotide phosphate + L Saccharopine C11H19N2O6 in the mitochondrial matrix. N6-(L-1,3-Dicarboxypropyl)-L-lysine:NADP+ oxidoreductase (L-lysine-forming) [mitochondria] (EC 1.5.1.8), no gene assigned.
- H2O + Nicotinamide adenine dinucleotide phosphate + L Saccharopine C11H19N2O6 → Nicotinamide adenine dinucleotide phosphate - reduced + L-Glutamate + H+ + L 2 Aminoadipate 6 semialdehyde C6H11NO3 in the mitochondrial matrix. N6-(L-1,3-Dicarboxypropyl)-L-lysine:NADP+ oxidoreductase [mitochondria] (EC 1.5.1.10, 1.5.1.9), no gene assigned.
- H2O + Nicotinamide adenine dinucleotide + L 2 Aminoadipate 6 semialdehyde C6H11NO3 → Nicotinamide adenine dinucleotide - reduced + H+ + L 2 Aminoadipate C6H10NO4 in the mitochondrial matrix. L-2-Aminoadipate-6-semialdehyde:NAD+ 6-oxidoreductase [mitochondria] (EC 1.2.1.31), no gene assigned.
- Nicotinamide adenine dinucleotide + Coenzyme A + 2-Oxoadipate C6H6O5 → Nicotinamide adenine dinucleotide - reduced + CO2 + H+ + Glutaryl-CoA in the mitochondrial matrix. 2-oxoadipate dehydrogenase complex [mitochondria] (EC 2.3.1.61, 1.8.1.4, 1.2.4.2), no gene assigned.

Subsystem: Lysine metabolism